1299998.0 (lanl/friendlyNets): Exchange and demand reactions
Organism: Tractidigestivibacter scatoligenes
82 reactions.

Boundary reactions, extracellular space, both ways: L-methionine R-oxide; Pb; PPi; H+; Salicin; Cd2+; Cbl; GLUM; D-Fructose; L-Glutamate; Na+; Cu2+; L-Leucine; D-Mannitol; Cys-Gly; NH3; Ni2+; Maltose; K+; Glycerol; Phosphate; L-Methionine; Zn2+; Sucrose; Dulcose; Spermidine; Xylose; D-Methionine; N-Acetyl-D-glucosamine; Gly-Cys; Ursin; LACT; Putrescine; XAN; Riboflavin; Sorbitol; Molybdate; D-Mannose; Fe2+; L-Tryptophan; Formate; Mn2+; Co2+; L-Methionine S-oxide; Hg2+; D-Glucose; TRHL; Mg; L-Isoleucine; Vitamin B12; Uracil; L-Glutamine; L-Valine; Thiamin; Calomide; Ala-Ala; Cl-; H2O; fe3; O2; CO2.

Boundary reactions, cytosol, leaves the system: Biomass; glycogen(n-1); S-Adenosyl-4-methylthio-2-oxobutanoate.

Boundary reactions, extracellular space, enters the system: L-Lysine; NADP; Ciliatine; Deoxyadenosine; Folate; dATP; Adenosine; GSH; meso-2,6-Diaminopimelate; Ca2+; CoA; Ala-His; GTP; 8-Amino-7-oxononanoate; Heme; S-Adenosyl-L-methionine; 1,2-Diacyl-sn-glycerol dioctadecanoyl.

Boundary reactions, extracellular space, leaves the system: 7-8-Diaminononanoate.